A KEGG organism pathway
Organism: Diospyros lotus (date-plum) (Eukaryotes > Plants > Eudicots > Ebony family)
Genes are placed on KEGG's reference pathway by orthology. The organism may not use every step.
Only part of this genome's gene assignments is listed here. (part 6 of 8)

[Further reactions]
3-Sulfinylpyruvate <=> 3-Sulfino-L-alanine. 3-Sulfino-L-alanine + 2-Oxoglutarate <=> 3-Sulfinylpyruvate + L-Glutamate (R02619, EC 2.6.1.1). Catalysed by aspartate aminotransferase, chloroplastic: 127788709; aspartate aminotransferase, cytoplasmic: 127812967.
L-Cysteine + [Enzyme]-cysteine <=> [Enzyme]-S-sulfanylcysteine. [Enzyme]-cysteine + L-Cysteine <=> [Enzyme]-S-sulfanylcysteine + L-Alanine (R07460, EC 2.8.1.7). Catalysed by cysteine desulfurase: 127804227.
3-Sulfino-L-alanine <=> Hypotaurine. 3-Sulfino-L-alanine <=> Hypotaurine + CO2 (R02466, EC 4.1.1.15). Catalysed by glutamate decarboxylase: 127794451.
Taurine <=> L-Cysteate. L-Cysteate <=> Taurine + CO2 (R01682, EC 4.1.1.15). Catalysed by glutamate decarboxylase: 127794451.
Mercaptopyruvate <=> L-Cysteine. L-Cysteine + 2-Oxoglutarate <=> Mercaptopyruvate + Glutamate (R00896, EC 2.6.1.1). Catalysed by aspartate aminotransferase, chloroplastic: 127788709; aspartate aminotransferase, cytoplasmic: 127812967.
Phosphoenolpyruvate <=> Pyruvate. Nucleoside triphosphate + Pyruvate <=> NDP + Phosphoenolpyruvate (R02320, EC 2.7.1.40). Catalysed by pyruvate kinase: 127807317, 127808867.
Oxaloacetate <=> L-Aspartate. L-Aspartate + H2O + Oxygen <=> Oxaloacetate + Ammonia + Hydrogen peroxide (R00357, EC 1.4.3.16). Catalysed by L-aspartate oxidase: 127803960.
Glyoxylate <=> Glycolate. Glycolate + NAD+ <=> Glyoxylate + NADH + H+ (R00717, EC 1.1.1.29). Catalysed by glycerate dehydrogenase: 127794075.
2-Oxoglutarate <=> Succinyl-CoA. 2-Oxoglutarate + CoA + NAD+ <=> Succinyl-CoA + CO2 + NADH + H+ (R08549, EC 1.2.1.105). Catalysed by 2-oxoglutarate dehydrogenase E1 component: 127809764; dihydrolipoyl dehydrogenase: 127802663.
trans,trans-Farnesyl diphosphate <=> Squalene. 2 trans,trans-Farnesyl diphosphate + NADPH + H+ <=> Squalene + 2 Diphosphate + NADP+ (R06223, EC 2.5.1.21). Catalysed by farnesyl-diphosphate farnesyltransferase: 127801377.
Lanosterol <=> 4,4-Dimethyl-5alpha-cholesta-8,14,24-trien-3beta-ol. Lanosterol + 6 Reduced ferredoxin + 6 H+ + 3 Oxygen <=> 4,4-Dimethyl-5alpha-cholesta-8,14,24-trien-3beta-ol + Formate + 6 Oxidized ferredoxin + 4 H2O (R12323, EC 1.14.15.36). Catalysed by sterol 14alpha-demethylase: 127810062.
Zymosterol <=> 5alpha-Cholesta-7,24-dien-3beta-ol (R04804, EC 5.3.3.5). Catalysed by cholestenol Delta-isomerase: 127813121.
Desmosterol <=> Cholesterol. Cholesterol + NADP+ <=> Desmosterol + H+ + NADPH (R01457, EC 1.3.1.72). Catalysed by Delta24-sterol reductase: 127810425.
7-Dehydrodesmosterol <=> 7-Dehydrocholesterol. 7-Dehydrodesmosterol + NADPH + H+ <=> 7-Dehydrocholesterol + NADP+ (R07507, EC 1.3.1.72). Catalysed by Delta24-sterol reductase: 127810425.
Lathosterol <=> 5alpha-Cholesta-7,24-dien-3beta-ol. Lathosterol + NADP+ <=> 5alpha-Cholesta-7,24-dien-3beta-ol + NADPH + H+ (R05703, EC 1.3.1.72). Catalysed by Delta24-sterol reductase: 127810425.
2-Methylpropanoyl-CoA <=> 2-Methylprop-2-enoyl-CoA. 2-Methylpropanoyl-CoA + Acceptor <=> 2-Methylprop-2-enoyl-CoA + Reduced acceptor (R02661, EC 1.3.8.7). Catalysed by acyl-CoA dehydrogenase: 127811425.
2-Methylprop-2-enoyl-CoA <=> (S)-3-Hydroxyisobutyryl-CoA. 2-Methylprop-2-enoyl-CoA + H2O <=> (S)-3-Hydroxyisobutyryl-CoA (R04224, EC 4.2.1.17). Catalysed by enoyl-CoA hydratase: 127812309.
(S)-3-Hydroxyisobutyryl-CoA <=> (S)-3-Hydroxyisobutyrate. (S)-3-Hydroxyisobutyryl-CoA + H2O <=> CoA + (S)-3-Hydroxyisobutyrate (R05064, EC 3.1.2.4). Catalysed by 3-hydroxyisobutyryl-CoA hydrolase: 127786916, 127794906, 127805645, 127811561, 127813194.
(S)-3-Hydroxyisobutyrate <=> (S)-Methylmalonate semialdehyde. (S)-3-Hydroxyisobutyrate + NAD+ <=> (S)-Methylmalonate semialdehyde + NADH + H+ (R05066, EC 1.1.1.31). Catalysed by 3-hydroxyisobutyrate/3-hydroxypropionate dehydrogenase: 127807871.
(S)-Methylmalonate semialdehyde <=> Propanoyl-CoA. (S)-Methylmalonate semialdehyde + CoA + NAD+ <=> Propanoyl-CoA + CO2 + NADH + H+ (R00935, EC 1.2.1.27). Catalysed by malonate-semialdehyde dehydrogenase (acetylating) / methylmalonate-semialdehyde dehydrogenase: 127801372, 127801373.
(S)-Methylmalonate semialdehyde <=> Methylmalonate. (S)-Methylmalonate semialdehyde + NAD+ + H2O <=> Methylmalonate + NADH + H+ (R03869, EC 1.2.1.3). Catalysed by aldehyde dehydrogenase family 7 member A1: 127795508.
2-Methylpropanoyl-CoA <=> [Dihydrolipoyllysine-residue (2-methylpropanoyl)transferase] S-(2-methylpropanoyl)dihydrolipoyllysine. 2-Methylpropanoyl-CoA + Enzyme N6-(dihydrolipoyl)lysine <=> CoA + [Dihydrolipoyllysine-residue (2-methylpropanoyl)transferase] S-(2-methylpropanoyl)dihydrolipoyllysine (R02662, EC 2.3.1.168). Catalysed by 2-oxoisovalerate dehydrogenase E2 component (dihydrolipoyl transacylase): 127800374.
(9Z,12Z,15Z)-Octadecatrienoic acid <=> Phosphatidylcholine. Phosphatidylcholine + H2O <=> 1-Acyl-sn-glycero-3-phosphocholine + (9Z,12Z,15Z)-Octadecatrienoic acid (R07859, EC 3.1.1.4). Catalysed by secretory phospholipase A2: 127805883; TAG lipase / steryl ester hydrolase / phospholipase A2 / LPA acyltransferase: 127788599.
Phosphatidylcholine <=> Phosphatidate. Phosphatidylcholine + H2O <=> Phosphatidate + Choline (R01310, EC 3.1.4.4). Catalysed by phospholipase D1/2: 127786672, 127790207, 127790546, 127799613, 127808456; phospholipase D3/4: 127813771.
(9Z,12Z,15Z)-Octadecatrienoic acid <=> Phosphatidylcholine. Phosphatidylcholine + H2O <=> 2-Acyl-sn-glycero-3-phosphocholine + (9Z,12Z,15Z)-Octadecatrienoic acid (R07860, EC 3.1.1.32). Catalysed by phospholipase A1: 127797267.
Phenylpyruvate <=> 2-Hydroxy-3-phenylpropenoate (R01378, EC 5.3.2.1). Catalysed by phenylpyruvate tautomerase: 127791178.
2-Phenylacetamide <=> Phenylacetic acid. 2-Phenylacetamide + H2O <=> Phenylacetic acid + Ammonia (R02540, EC 3.5.1.4). Catalysed by amidase: 127801066.
3-Fumarylpyruvate <=> Fumarate + Pyruvate. 3-Fumarylpyruvate + H2O <=> Fumarate + Pyruvate (R01085, EC 3.7.1.5). Catalysed by acylpyruvate hydrolase: 127800532.
L-Phenylalanine <=> Phenethylamine. L-Phenylalanine <=> Phenethylamine + CO2 (R00699, EC 4.1.1.28). Catalysed by aromatic-L-amino-acid/L-tryptophan decarboxylase: 127797456, 127812081.
L-Tyrosine + 3,4-Dihydroxy-L-phenylalanine <=> Dopaquinone. 3,4-Dihydroxy-L-phenylalanine + L-Tyrosine + Oxygen <=> Dopaquinone + 3,4-Dihydroxy-L-phenylalanine + H2O (R02078, EC 1.10.3.1). Catalysed by polyphenol oxidase: 127795855.
3-(4-Hydroxyphenyl)pyruvate <=> 2-Hydroxy-3-(4-hydroxyphenyl)propenoate (R03342, EC 5.3.2.1). Catalysed by phenylpyruvate tautomerase: 127791178.
Mandelonitrile <=> Hydrogen cyanide. Mandelonitrile <=> Hydrogen cyanide + Benzaldehyde (R01767, EC 4.1.2.10). Catalysed by (R)-mandelonitrile lyase: 127805730.
Mandelonitrile <=> Prunasin. Prunasin + H2O <=> Mandelonitrile + D-Glucose (R02558, EC 3.2.1.21). Catalysed by beta-glucosidase: 127793105, 127793182, 127801572, 127801889, 127801890, 127801891, 127805091; beta-glucosidase: 127787979, 127806701, 127806702; beta-glucosidase: 127807513, 127812170, 127812171.
Prunasin <=> Amygdalin. Prunasin + D-Glucose <=> Amygdalin + H2O (R02985, EC 3.2.1.21). Catalysed by beta-glucosidase: 127793105, 127793182, 127801572, 127801889, 127801890, 127801891, 127805091; beta-glucosidase: 127787979, 127806701, 127806702; beta-glucosidase: 127807513, 127812170, 127812171.
Caffeate <=> Caffeoyl-CoA. ATP + Caffeate + CoA <=> AMP + Diphosphate + Caffeoyl-CoA (R01943, EC 6.2.1.12). Catalysed by 4-coumarate--CoA ligase: 127806887.
Caffeoyl-CoA <=> Eriodictyol chalcone. Caffeoyl-CoA + 3 Malonyl-CoA <=> Eriodictyol chalcone + 4 CoA + 3 CO2 (R07988, EC 2.3.1.74). Catalysed by chalcone synthase: 127790242, 127804005.
Eriodictyol <=> Taxifolin. Eriodictyol + 2-Oxoglutarate + Oxygen <=> Taxifolin + Succinate + CO2 (R03640, EC 1.14.11.9). Catalysed by naringenin 3-dioxygenase: 127808688.
Quercetin <=> Isoquercitrin. Isoquercitrin + H2O <=> Quercetin + beta-D-Glucose (R13065, EC 3.2.1.21). Catalysed by beta-glucosidase: 127787979, 127806701, 127806702; beta-glucosidase: 127807513, 127812170, 127812171.
Taxifolin <=> Dihydrokaempferol. Dihydrokaempferol + [Reduced NADPH---hemoprotein reductase] + Oxygen <=> Taxifolin + [Oxidized NADPH---hemoprotein reductase] + H2O (R03124, EC 1.14.14.82). Catalysed by flavonoid 3'-monooxygenase: 127793114.
Dihydrokaempferol <=> cis-3,4-Leucopelargonidin. cis-3,4-Leucopelargonidin + 2-Oxoglutarate + Oxygen <=> Dihydrokaempferol + Succinate + CO2 + H2O (R06540, EC 1.14.20.4). Catalysed by anthocyanidin synthase: 127813162.
Caffeate <=> Ferulate. S-Adenosyl-L-methionine + Caffeate <=> S-Adenosyl-L-homocysteine + Ferulate (R03366, EC 2.1.1.68). Catalysed by caffeic acid 3-O-methyltransferase / acetylserotonin O-methyltransferase / flavone 3'-O-methyltransferase: 127796638, 127801248.
Ferulate <=> Feruloyl-CoA. ATP + Ferulate + CoA <=> AMP + Diphosphate + Feruloyl-CoA (R02194, EC 6.2.1.12). Catalysed by 4-coumarate--CoA ligase: 127806887.
5-Hydroxyferuloyl-CoA <=> Sinapoyl-CoA. 5-Hydroxyferuloyl-CoA + S-Adenosyl-L-methionine <=> Sinapoyl-CoA + S-Adenosyl-L-homocysteine (R06578, EC 2.1.1.104). Catalysed by caffeoyl-CoA O-methyltransferase: 127801325.
Ferulate <=> 5-Hydroxyferulic acid. Ferulate + NADPH + H+ + Oxygen <=> 5-Hydroxyferulic acid + NADP+ + H2O (R07440, EC 1.14.13.-). Catalysed by ferulate-5-hydroxylase: 127804895.
5-Hydroxyferulic acid <=> Sinapate. S-Adenosyl-L-methionine + 5-Hydroxyferulic acid <=> S-Adenosyl-L-homocysteine + Sinapate (R02379, EC 2.1.1.68). Catalysed by caffeic acid 3-O-methyltransferase / acetylserotonin O-methyltransferase / flavone 3'-O-methyltransferase: 127796638, 127801248.
Sinapate <=> Sinapoyl-CoA. ATP + Sinapate + CoA <=> AMP + Diphosphate + Sinapoyl-CoA (R02221, EC 6.2.1.12). Catalysed by 4-coumarate--CoA ligase: 127806887.
5-Hydroxyferulic acid <=> 5-Hydroxyferuloyl-CoA. 5-Hydroxyferulic acid + CoA + ATP <=> 5-Hydroxyferuloyl-CoA + AMP + Diphosphate (R06583, EC 6.2.1.12). Catalysed by 4-coumarate--CoA ligase: 127806887.
4-Coumaryl alcohol <=> p-Hydroxyphenyl lignin (R04007, EC 1.11.1.7). Catalysed by peroxidase: 127789102, 127790031, 127790790, 127791405, 127795552, 127796480, 127797863, 127800149, 127803028, 127803201, 127809715, 127810236, 127810592; peroxiredoxin 6: 127812119.
5-O-Caffeoylshikimic acid <=> Caffeate. 5-O-Caffeoylshikimic acid + H2O <=> Caffeate + Shikimate (R10701, EC 3.1.1.-). Catalysed by caffeoylshikimate esterase: 127806861.
Coniferyl alcohol <=> Guaiacyl lignin (R02596, EC 1.11.1.7). Catalysed by peroxidase: 127789102, 127790031, 127790790, 127791405, 127795552, 127796480, 127797863, 127800149, 127803028, 127803201, 127809715, 127810236, 127810592; peroxiredoxin 6: 127812119.
Sinapyl alcohol <=> Syringyl lignin (R03919, EC 1.11.1.7). Catalysed by peroxidase: 127789102, 127790031, 127790790, 127791405, 127795552, 127796480, 127797863, 127800149, 127803028, 127803201, 127809715, 127810236, 127810592; peroxiredoxin 6: 127812119.
2,3-Bisphospho-D-glycerate <=> 2-Phospho-D-glycerate. 2,3-Bisphospho-D-glycerate + H2O <=> 2-Phospho-D-glycerate + Orthophosphate (R09532, EC 3.1.3.80). Catalysed by multiple inositol-polyphosphate phosphatase / 2,3-bisphosphoglycerate 3-phosphatase: 127798286.
D-Fructose 6-phosphate <=> D-Fructose 1,6-bisphosphate. Diphosphate + D-Fructose 6-phosphate <=> Orthophosphate + D-Fructose 1,6-bisphosphate (R00764, EC 2.7.1.90). Catalysed by diphosphate-dependent phosphofructokinase: 127807386.
D-Ribulose 5-phosphate <=> D-Ribulose. ATP + D-Ribulose <=> ADP + D-Ribulose 5-phosphate (R01526, EC 2.7.1.47). Catalysed by D-ribulokinase: 127806896; D-ribulokinase: 127802860.
GMP <=> GDP. GDP + H2O <=> GMP + Orthophosphate (R00328, EC 3.6.1.5). Catalysed by apyrase: 127789181.
GDP <=> GTP. GTP + H2O <=> GDP + Orthophosphate (R00335, EC 3.6.1.5). Catalysed by apyrase: 127789181.
GTP <=> Guanosine 3'-diphosphate 5'-triphosphate. ATP + GTP <=> AMP + Guanosine 3'-diphosphate 5'-triphosphate (R00429, EC 2.7.6.5). Catalysed by GTP pyrophosphokinase: 127806048.
Guanosine 3'-diphosphate 5'-triphosphate <=> Guanosine 3',5'-bis(diphosphate). Guanosine 3'-diphosphate 5'-triphosphate + H2O <=> Guanosine 3',5'-bis(diphosphate) + Orthophosphate (R03409, EC 3.6.1.11). Catalysed by exopolyphosphatase: 127804707.
GDP <=> GTP. GTP + Pyruvate <=> GDP + Phosphoenolpyruvate (R00430, EC 2.7.1.40). Catalysed by pyruvate kinase: 127807317, 127808867.
GTP <=> 3',5'-Cyclic GMP. GTP <=> 3',5'-Cyclic GMP + Diphosphate (R00434, EC 4.6.1.2). Catalysed by phytosulfokine receptor 1: 127810019; leucine-rich repeat receptor-like protein kinase PEPR: 127794367.
Guanine <=> GMP. GMP + Diphosphate <=> Guanine + 5-Phospho-alpha-D-ribose 1-diphosphate (R01229, EC 2.4.2.8). Catalysed by hypoxanthine phosphoribosyltransferase: 127800044.
Xanthine <=> Xanthosine 5'-phosphate. Xanthosine 5'-phosphate + Diphosphate <=> Xanthine + 5-Phospho-alpha-D-ribose 1-diphosphate (R02142, EC 2.4.2.8). Catalysed by hypoxanthine phosphoribosyltransferase: 127800044.
Xanthosine 5'-phosphate <=> Xanthosine. Xanthosine 5'-phosphate + H2O <=> Xanthosine + Orthophosphate (R02719, EC 3.1.3.5). Catalysed by 5'/3'-nucleotidase: 127799451.
1,7-Dimethylxanthine <=> 1,7-Dimethyluric acid. 1,7-Dimethylxanthine + Oxygen + H2O <=> 1,7-Dimethyluric acid + Hydrogen peroxide (R07977, EC 1.17.3.2). Catalysed by xanthine dehydrogenase/oxidase: 127795850.
dGTP <=> dGMP. dGTP + H2O <=> dGMP + Diphosphate (R01855, EC 3.6.1.-). Catalysed by XTP/dITP diphosphohydrolase: 127799248.
Deoxyguanosine <=> dGMP. dGMP + H2O <=> Deoxyguanosine + Orthophosphate (R01968, EC 3.1.3.5, 3.1.3.89). Catalysed by 5'/3'-nucleotidase: 127799451; 5'-deoxynucleotidase: 127805742.
Tetrahydrofolate <=> 10-Formyltetrahydrofolate. 10-Formyltetrahydrofolate + H2O <=> Formate + Tetrahydrofolate (R00944, EC 3.5.1.10). Catalysed by formyltetrahydrofolate deformylase: 127812689.
Tetrahydrofolate <=> 10-Formyltetrahydrofolate. L-Methionyl-tRNA + 10-Formyltetrahydrofolate <=> Tetrahydrofolate + N-Formylmethionyl-tRNA (R03940, EC 2.1.2.9). Catalysed by methionyl-tRNA formyltransferase: 127804858.
Tetrahydrofolate <=> 5,10-Methenyltetrahydrofolate. 5'-Phosphoribosylglycinamide + 5,10-Methenyltetrahydrofolate + H2O <=> 5'-Phosphoribosyl-N-formylglycinamide + Tetrahydrofolate (R04326, EC 2.1.2.2). Catalysed by phosphoribosylglycinamide formyltransferase: 127795561.
Methanethiol <=> Hydrogen sulfide. Methanethiol + Oxygen + H2O <=> Hydrogen sulfide + Formaldehyde + Hydrogen peroxide (R01851, EC 1.8.3.4). Catalysed by methanethiol oxidase: 127812246.
Sulfate <=> Adenylyl sulfate. ADP + Sulfate <=> Orthophosphate + Adenylyl sulfate (R00530, EC 2.7.7.5). Catalysed by sulfate adenylyltransferase (ADP) / adenylylsulfatase: 127813553.
ADP <=> AMP. ADP + H2O <=> AMP + Orthophosphate (R00122, EC 3.6.1.5). Catalysed by apyrase: 127789181.
AMP <=> Adenosine. ATP + Adenosine <=> ADP + AMP (R00185, EC 2.7.1.20). Catalysed by adenosine kinase: 127789897.
dATP <=> dADP. dATP + Pyruvate <=> dADP + Phosphoenolpyruvate (R01138, EC 2.7.1.40). Catalysed by pyruvate kinase: 127807317, 127808867.
dADP <=> dAMP. ATP + dAMP <=> ADP + dADP (R01547, EC 2.7.4.3). Catalysed by adenylate kinase: 127788608, 127799929; adenylate kinase: 127796355.
dAMP <=> Deoxyadenosine. dAMP + H2O <=> Deoxyadenosine + Orthophosphate (R02088, EC 3.1.3.5, 3.1.3.89). Catalysed by 5'/3'-nucleotidase: 127799451; 5'-deoxynucleotidase: 127805742.
Sulfate <=> Adenylyl sulfate. Adenylyl sulfate + H2O <=> AMP + Sulfate (R00531, EC 3.6.2.1). Catalysed by sulfate adenylyltransferase (ADP) / adenylylsulfatase: 127813553.
Sulfite <=> Sulfate. Sulfite + Oxygen + H2O <=> Sulfate + Hydrogen peroxide (R00533, EC 1.8.3.1). Catalysed by sulfite oxidase: 127804029.
S-Sulfanylglutathione <=> Sulfite. S-Sulfanylglutathione + Oxygen + H2O <=> Glutathione + Sulfite (R08678, EC 1.13.11.18). Catalysed by sulfur dioxygenase: 127812217.
L-Methionine <=> Methanethiol. L-Methionine + H2O <=> Methanethiol + Ammonia + 2-Oxobutanoate (R00654, EC 4.4.1.11). Catalysed by methionine-gamma-lyase: 127813594.
L-Methionine <=> 4-Methylthio-2-oxobutanoic acid. L-Methionine + Indolepyruvate <=> 4-Methylthio-2-oxobutanoic acid + L-Tryptophan (R12055, EC 2.6.1.-). Catalysed by aromatic aminotransferase: 127790621.
IMP <=> Hypoxanthine. IMP + Diphosphate <=> Hypoxanthine + 5-Phospho-alpha-D-ribose 1-diphosphate (R01132, EC 2.4.2.8). Catalysed by hypoxanthine phosphoribosyltransferase: 127800044.
Dimethylallyl diphosphate <=> tRNA containing 6-isopentenyladenosine. Dimethylallyl diphosphate + tRNA adenine <=> Diphosphate + tRNA containing 6-isopentenyladenosine (R01122, EC 2.5.1.75). Catalysed by tRNA dimethylallyltransferase: 127792036.
Dimethylallyl diphosphate <=> Isopentenyladenosine-5'-triphosphate. Dimethylallyl diphosphate + ATP <=> Isopentenyladenosine-5'-triphosphate + Diphosphate (R08051, EC 2.5.1.112). Catalysed by adenylate dimethylallyltransferase (cytokinin synthase): 127793742, 127800249, 127805896.
3-Methyl-2-oxobutanoic acid <=> [Dihydrolipoyllysine-residue (2-methylpropanoyl)transferase] S-(2-methylpropanoyl)dihydrolipoyllysine. 3-Methyl-2-oxobutanoic acid + Enzyme N6-(lipoyl)lysine <=> [Dihydrolipoyllysine-residue (2-methylpropanoyl)transferase] S-(2-methylpropanoyl)dihydrolipoyllysine + CO2 (R01701, EC 1.2.4.4). Catalysed by 2-oxoisovalerate dehydrogenase E1 component subunit alpha: 127798708; 2-oxoisovalerate dehydrogenase E1 component subunit beta: 127805547.
2-Oxobutanoate <=> 2-(alpha-Hydroxypropyl)thiamine diphosphate. 2-Oxobutanoate + Thiamin diphosphate <=> 2-(alpha-Hydroxypropyl)thiamine diphosphate + CO2 (R10996, EC 1.2.4.4). Catalysed by 2-oxoisovalerate dehydrogenase E1 component subunit alpha: 127798708; 2-oxoisovalerate dehydrogenase E1 component subunit beta: 127805547.
2-(alpha-Hydroxypropyl)thiamine diphosphate <=> Enzyme N6-(S-propyldihydrolipoyl)lysine. 2-(alpha-Hydroxypropyl)thiamine diphosphate + Enzyme N6-(lipoyl)lysine <=> Enzyme N6-(S-propyldihydrolipoyl)lysine + Thiamin diphosphate (R10997, EC 1.2.4.4). Catalysed by 2-oxoisovalerate dehydrogenase E1 component subunit alpha: 127798708; 2-oxoisovalerate dehydrogenase E1 component subunit beta: 127805547.
(S)-3-Methyl-2-oxopentanoic acid <=> [Dihydrolipoyllysine-residue (2-methylpropanoyl)transferase] S-(2-methylbutanoyl)dihydrolipoyllysine. (S)-3-Methyl-2-oxopentanoic acid + Enzyme N6-(lipoyl)lysine <=> [Dihydrolipoyllysine-residue (2-methylpropanoyl)transferase] S-(2-methylbutanoyl)dihydrolipoyllysine + CO2 (R04225, EC 1.2.4.4). Catalysed by 2-oxoisovalerate dehydrogenase E1 component subunit alpha: 127798708; 2-oxoisovalerate dehydrogenase E1 component subunit beta: 127805547.
(S)-2-Methylbutanoyl-CoA <=> [Dihydrolipoyllysine-residue (2-methylpropanoyl)transferase] S-(2-methylbutanoyl)dihydrolipoyllysine. (S)-2-Methylbutanoyl-CoA + Enzyme N6-(dihydrolipoyl)lysine <=> CoA + [Dihydrolipoyllysine-residue (2-methylpropanoyl)transferase] S-(2-methylbutanoyl)dihydrolipoyllysine (R03174, EC 2.3.1.168). Catalysed by 2-oxoisovalerate dehydrogenase E2 component (dihydrolipoyl transacylase): 127800374.
alpha-D-Glucose <=> D-Fructose (R00878, EC 5.3.1.5). Catalysed by xylose isomerase: 127806447.
D-Fructose 1-phosphate <=> Glycerone phosphate. D-Fructose 1-phosphate <=> Glycerone phosphate + D-Glyceraldehyde (R02568, EC 4.1.2.13). Catalysed by fructose-bisphosphate aldolase, class I: 127789853.
alpha-D-Glucose <=> beta-D-Glucose (R01602, EC 5.1.3.3). Catalysed by aldose 1-epimerase: 127789690, 127791029, 127795961.
CMP <=> Cytidine. CMP + H2O <=> Cytidine + Orthophosphate (R00511, EC 3.1.3.5). Catalysed by 5'/3'-nucleotidase: 127799451.
Cytidine <=> Uridine. Cytidine + H2O <=> Uridine + Ammonia (R01878, EC 3.5.4.5). Catalysed by cytidine deaminase: 127794881.
Uridine <=> Uracil. Uridine + H2O <=> Uracil + D-Ribose (R01080, EC 3.2.2.3). Catalysed by uridine nucleosidase: 127789505.
Malonate <=> Malonyl-CoA. ATP + Malonate + CoA <=> AMP + Diphosphate + Malonyl-CoA (R12300, EC 6.2.1.76, 6.2.1.-). Catalysed by malonyl-CoA/methylmalonyl-CoA synthetase: 127794980.
Uracil <=> Pseudouridine 5'-phosphate. Uracil + D-Ribose 5-phosphate <=> Pseudouridine 5'-phosphate + H2O (R01055, EC 4.2.1.70). Catalysed by pseudouridylate synthase: 127804880.
CMP <=> Cytidine. ATP + Cytidine <=> ADP + CMP (R00513, EC 2.7.1.48). Catalysed by uridine kinase: 127803244.
CMP <=> Cytidine. UTP + Cytidine <=> UDP + CMP (R00516). Catalysed by uridine kinase: 127803244.
CMP <=> Cytidine. GTP + Cytidine <=> GDP + CMP (R00517, EC 2.7.1.48). Catalysed by uridine kinase: 127803244.
CMP <=> Cytidine. dATP + Cytidine <=> dADP + CMP (R01548). Catalysed by uridine kinase: 127803244.
CMP <=> Cytidine. dGTP + Cytidine <=> dGDP + CMP (R02091). Catalysed by uridine kinase: 127803244.
CMP <=> Cytidine. dCTP + Cytidine <=> dCDP + CMP (R02371). Catalysed by uridine kinase: 127803244.
CMP <=> Cytidine. dUTP + Cytidine <=> dUDP + CMP (R02372). Catalysed by uridine kinase: 127803244.
CTP <=> CDP. CTP + H2O <=> CDP + Orthophosphate (R00569, EC 3.6.1.5). Catalysed by apyrase: 127789181.
CDP <=> CMP. CDP + H2O <=> CMP + Orthophosphate (R00514, EC 3.6.1.5). Catalysed by apyrase: 127789181.
UTP <=> UDP. UTP + H2O <=> UDP + Orthophosphate (R00159, EC 3.6.1.5). Catalysed by apyrase: 127789181.
dUDP <=> dUMP. ATP + dUMP <=> ADP + dUDP (R02098, EC 2.7.4.9). Catalysed by dTMP kinase: 127804785.
dUMP <=> dCMP. dCMP + H2O <=> dUMP + Ammonia (R01663, EC 3.5.4.12). Catalysed by dCMP deaminase: 127789694.
Cadaverine <=> 5-Aminopentanal. Cadaverine + H2O + Oxygen <=> 5-Aminopentanal + Ammonia + Hydrogen peroxide (R06740, EC 1.4.3.21). Catalysed by primary-amine oxidase: 127795509, 127813417.
(S)-2,3,4,5-Tetrahydropyridine-2-carboxylate <=> L-Pipecolate. L-Pipecolate + Oxygen <=> (S)-2,3,4,5-Tetrahydropyridine-2-carboxylate + Hydrogen peroxide (R02204, EC 1.5.3.7). Catalysed by sarcosine oxidase / L-pipecolate oxidase: 127813226.
L-Serine <=> D-Serine (R00589, EC 5.1.1.18). Catalysed by serine racemase: 127813087.
Chitin <=> N-Acetyl-D-glucosamine. Chitin + H2O <=> N-Acetyl-D-glucosamine + Chitin (R01206, EC 3.2.1.14). Catalysed by chitinase: 127787158, 127788319, 127795689, 127806919, 127806921; basic endochitinase B: 127803441, 127804813, 127804816.
Chitin <=> Chitobiose. Chitin + H2O <=> Chitobiose + Chitin (R02334, EC 3.2.1.14). Catalysed by chitinase: 127787158, 127788319, 127795689, 127806919, 127806921; basic endochitinase B: 127803441, 127804813, 127804816.
Uroporphyrinogen I <=> Coproporphyrinogen I. Uroporphyrinogen I <=> Coproporphyrinogen I + 4 CO2 (R04972, EC 4.1.1.37). Catalysed by uroporphyrinogen decarboxylase: 127792071.
Protoporphyrin <=> Magnesium protoporphyrin. ATP + Protoporphyrin + Magnesium cation + H2O <=> ADP + Orthophosphate + Magnesium protoporphyrin + 2 H+ (R03877, EC 6.6.1.1). Catalysed by magnesium chelatase subunit H: 127789286; magnesium chelatase subunit D: 127792156; magnesium chelatase subunit I: 127808118.
Magnesium protoporphyrin <=> Magnesium protoporphyrin monomethyl ester. S-Adenosyl-L-methionine + Magnesium protoporphyrin <=> S-Adenosyl-L-homocysteine + Magnesium protoporphyrin monomethyl ester (R04237, EC 2.1.1.11). Catalysed by magnesium-protoporphyrin O-methyltransferase: 127796048.
Links NADPH + Magnesium protoporphyrin monomethyl ester and NADP+ + Divinylprotochlorophyllide. Magnesium protoporphyrin monomethyl ester + 3 NADPH + 3 H+ + 3 Oxygen <=> Divinylprotochlorophyllide + 3 NADP+ + 5 H2O (R10068, EC 1.14.13.81). Catalysed by magnesium-protoporphyrin IX monomethyl ester (oxidative) cyclase: 127789988.
Chlorophyllide <=> Chlorophyll a. Chlorophyllide + Phytyl diphosphate <=> Chlorophyll a + Diphosphate (R06284, EC 2.5.1.62). Catalysed by chlorophyll/bacteriochlorophyll a synthase: 127790822.
Chlorophyllide <=> 7(1)-Hydroxychlorophyllide a. Chlorophyllide + Oxygen + NADPH + H+ <=> 7(1)-Hydroxychlorophyllide a + H2O + NADP+ (R08203, EC 1.14.13.122). Catalysed by chlorophyllide a oxygenase: 127800397.
7(1)-Hydroxychlorophyllide a <=> Chlorophyllide b. 7(1)-Hydroxychlorophyllide a + Oxygen + NADPH + H+ <=> Chlorophyllide b + 2 H2O + NADP+ (R08204, EC 1.14.13.122). Catalysed by chlorophyllide a oxygenase: 127800397.
Divinylprotochlorophyllide <=> Protochlorophyllide. Divinylprotochlorophyllide + NADPH + H+ <=> Protochlorophyllide + NADP+ (R06896, EC 1.3.1.75). Catalysed by divinyl chlorophyllide a 8-vinyl-reductase: 127799924.
Heme <=> Heme O. Heme + H2O + trans,trans-Farnesyl diphosphate <=> Heme O + Diphosphate (R07411, EC 2.5.1.141). Catalysed by heme o synthase: 127786467.
Heme O <=> Heme A. Heme O + H2O + 2 Acceptor <=> Heme A + 2 Reduced acceptor (R07412, EC 1.17.99.9). Catalysed by heme a synthase: 127792639.
Heme <=> Biliverdin. Heme + 6 Reduced ferredoxin + 3 Oxygen + 6 H+ <=> Biliverdin + Fe2+ + CO + 6 Oxidized ferredoxin + 3 H2O (R11579, EC 1.14.15.20). Catalysed by heme oxygenase (biliverdin-producing, ferredoxin): 127806916.
Hydroxyproline <=> L-1-Pyrroline-3-hydroxy-5-carboxylate. Hydroxyproline + NAD+ <=> L-1-Pyrroline-3-hydroxy-5-carboxylate + NADH + H+ (R03291, EC 1.5.1.2). Catalysed by pyrroline-5-carboxylate reductase: 127788372.
Hydroxyproline <=> L-1-Pyrroline-3-hydroxy-5-carboxylate. Hydroxyproline + NADP+ <=> L-1-Pyrroline-3-hydroxy-5-carboxylate + NADPH + H+ (R03293, EC 1.5.1.2). Catalysed by pyrroline-5-carboxylate reductase: 127788372.
UMP <=> Uridine. UMP + H2O <=> Uridine + Orthophosphate (R00963, EC 3.1.3.5). Catalysed by 5'/3'-nucleotidase: 127799451.
UMP <=> Uracil. UMP + Diphosphate <=> Uracil + 5-Phospho-alpha-D-ribose 1-diphosphate (R00966, EC 2.4.2.9). Catalysed by uracil phosphoribosyltransferase: 127788635.
UMP <=> Uridine. UTP + Uridine <=> UDP + UMP (R00967). Catalysed by uridine kinase: 127803244.
UMP <=> Uridine. GTP + Uridine <=> GDP + UMP (R00968, EC 2.7.1.48). Catalysed by uridine kinase: 127803244.
UMP <=> Uridine. ITP + Uridine <=> IDP + UMP (R00970). Catalysed by uridine kinase: 127803244.
UMP <=> Uridine. dGTP + Uridine <=> dGDP + UMP (R01880). Catalysed by uridine kinase: 127803244.
UMP <=> Uridine. dTTP + Uridine <=> dTDP + UMP (R02097). Catalysed by uridine kinase: 127803244.
UMP <=> Uridine. dCTP + Uridine <=> dCDP + UMP (R02327). Catalysed by uridine kinase: 127803244.
UMP <=> Uridine. dUTP + Uridine <=> dUDP + UMP (R02332). Catalysed by uridine kinase: 127803244.
Riboflavin <=> FMN. FMN + H2O <=> Riboflavin + Orthophosphate (R00548, EC 3.1.3.102, 3.1.3.2). Catalysed by tartrate-resistant acid phosphatase type 5: 127810530; riboflavin kinase / FMN hydrolase: 127807683.
FAD <=> FMN. FAD + H2O <=> AMP + FMN (R00160, EC 3.6.1.18). Catalysed by ADP-ribose/FAD diphosphatase: 127788665.
Thiamin diphosphate <=> Thiamin monophosphate. Thiamin diphosphate + H2O <=> Thiamin monophosphate + Orthophosphate (R00615, EC 3.6.1.15, 3.6.1.-). Catalysed by nucleoside-triphosphatase: 127799879; ribosome biogenesis GTPase / thiamine phosphate phosphatase: 127810336.
Thiamin diphosphate <=> Thiamin triphosphate. Thiamin diphosphate + ADP <=> Thiamin triphosphate + AMP (R11319, EC 2.7.4.3). Catalysed by adenylate kinase: 127788608, 127799929.
1-Phosphatidyl-D-myo-inositol <=> Inositol 1-phosphate. 1-Phosphatidyl-D-myo-inositol + H2O <=> Inositol 1-phosphate + 1,2-Diacyl-sn-glycerol (R03332, EC 3.1.4.11, 3.1.4.3). Catalysed by phospholipase C: 127795918, 127813369; phosphatidylinositol phospholipase C, delta: 127791390.
Inositol 1-phosphate <=> myo-Inositol. Inositol 1-phosphate + H2O <=> myo-Inositol + Orthophosphate (R01185, EC 3.1.3.25). Catalysed by myo-inositol-1(or 4)-monophosphatase: 127800540; inositol-phosphate phosphatase / L-galactose 1-phosphate phosphatase: 127793915; inositol-phosphate phosphatase / L-galactose 1-phosphate phosphatase / histidinol-phosphatase: 127801827.
myo-Inositol + CDP-diacylglycerol <=> 1-Phosphatidyl-D-myo-inositol. CDP-diacylglycerol + myo-Inositol <=> CMP + 1-Phosphatidyl-D-myo-inositol (R01802, EC 2.7.8.11). Catalysed by CDP-diacylglycerol--inositol 3-phosphatidyltransferase: 127789072.
1-Phosphatidyl-D-myo-inositol <=> 1-Phosphatidyl-1D-myo-inositol 3-phosphate. ATP + 1-Phosphatidyl-D-myo-inositol <=> ADP + 1-Phosphatidyl-1D-myo-inositol 3-phosphate (R03362, EC 2.7.1.137). Catalysed by phosphatidylinositol 3-kinase: 127809817.
(GlcN)1 (Ino(acyl)-P)1 (Man)4 (EtN)1 (P)1 <=> (GlcN)1 (Ino(acyl)-P)1 (Man)4 (EtN)2 (P)2. Phosphatidylethanolamine + G00140 <=> 1,2-Diacyl-sn-glycerol + G00141 (R05923, EC 2.7.-.-). Catalysed by GPI ethanolamine phosphate transferase 2/3 subunit F: 127790099; GPI ethanolamine phosphate transferase 3 subunit O: 127799126.
(GlcN)1 (Ino(acyl)-P)1 (Man)4 (EtN)2 (P)2 <=> (GlcN)1 (Ino(acyl)-P)1 (Man)4 (EtN)3 (P)3. Phosphatidylethanolamine + G00141 <=> 1,2-Diacyl-sn-glycerol + G00151 (R05924, EC 2.7.-.-). Catalysed by GPI ethanolamine phosphate transferase 2/3 subunit F: 127790099; ethanolamine phosphate transferase 2 subunit G: 127803794.
2-Polyprenyl-6-methoxyphenol <=> 2-Polyprenyl-6-methoxy-1,4-benzoquinone. 2-Polyprenyl-6-methoxyphenol + Oxygen <=> 2-Polyprenyl-6-methoxy-1,4-benzoquinone + H2O (R08773, EC 1.14.13.-). Catalysed by 4-hydroxy-3-polyprenylbenzoate 5-hydroxylase / 2-methoxy-6-polyprenylphenol 4-hydroxylase: 127812191.
2-Polyprenyl-6-methoxy-1,4-benzoquinone <=> 2-Polyprenyl-3-methyl-6-methoxy-1,4-benzoquinone. 2-Polyprenyl-6-methoxy-1,4-benzoquinone + S-Adenosyl-L-methionine <=> 2-Polyprenyl-3-methyl-6-methoxy-1,4-benzoquinone + S-Adenosyl-L-homocysteine (R08774). Catalysed by 2-methoxy-6-polyprenyl-1,4-benzoquinol methylase: 127811934.
UDP-N-acetylmuramoyl-L-alanyl-D-glutamyl-6-carboxy-L-lysyl-D-alanyl-D-alanine <=> Undecaprenyl-diphospho-N-acetylmuramoyl-L-alanyl-D-glutamyl-meso-2,6-diaminopimeloyl-D-alanyl-D-alanine. UDP-N-acetylmuramoyl-L-alanyl-D-glutamyl-6-carboxy-L-lysyl-D-alanyl-D-alanine + di-trans,poly-cis-Undecaprenyl phosphate <=> UMP + Undecaprenyl-diphospho-N-acetylmuramoyl-L-alanyl-D-glutamyl-meso-2,6-diaminopimeloyl-D-alanyl-D-alanine (R05630, EC 2.7.8.13). Catalysed by phospho-N-acetylmuramoyl-pentapeptide-transferase: 127793026.
Sucrose <=> D-Glucose + D-Fructose. Sucrose + H2O <=> D-Fructose + D-Glucose (R00801, EC 3.2.1.20, 3.2.1.26). Catalysed by alpha-glucosidase: 127808073; beta-fructofuranosidase: 127794331, 127795073.
UDP-glucose <=> Sucrose. UDP-glucose + D-Fructose <=> UDP + Sucrose (R00806, EC 2.4.1.13). Catalysed by sucrose synthase: 127795880, 127798504, 127799838, 127800024, 127800025, 127807634, 127812266.
UDP-glucose <=> alpha,alpha'-Trehalose 6-phosphate. UDP-glucose + alpha-D-Glucose 6-phosphate <=> UDP + alpha,alpha'-Trehalose 6-phosphate (R02737, EC 2.4.1.15). Catalysed by trehalose 6-phosphate synthase/phosphatase: 127791349, 127791950, 127794929, 127797330, 127806109, 127808198, 127809896, 127811590, 127814168.
alpha,alpha'-Trehalose 6-phosphate <=> alpha,alpha-Trehalose. alpha,alpha'-Trehalose 6-phosphate + H2O <=> alpha,alpha-Trehalose + Orthophosphate (R02778, EC 3.1.3.12). Catalysed by trehalose 6-phosphate phosphatase: 127797523, 127808039; trehalose 6-phosphate synthase/phosphatase: 127791349, 127791950, 127794929, 127797330, 127806109, 127808198, 127809896, 127811590, 127814168.
Cellobiose <=> D-Glucose. Cellobiose + H2O <=> 2 D-Glucose (R00306, EC 3.2.1.21). Catalysed by beta-glucosidase: 127793105, 127793182, 127801572, 127801889, 127801890, 127801891, 127805091; beta-glucosidase: 127787979, 127806701, 127806702; beta-glucosidase: 127807513, 127812170, 127812171.
Cellulose <=> Cellodextrin. Cellulose + H2O <=> Cellulose + Cellodextrin (R11307, EC 3.2.1.4). Catalysed by endoglucanase: 127799008, 127799846, 127804692, 127809533.

The pathway described above: Metabolic pathways - Diospyros lotus (date-plum)
KEGG pathway dlt01100
